# Carotenoid biosynthesis - Bacillus spizizenii TU-B-10
KEGG pathway bst00906
Organism: Bacillus spizizenii TU-B-10 (Prokaryotes > Bacteria > Bacilli > Bacillus)
The steps and any description are KEGG's general ones. This genome's genes are matched to them by orthology.
Class: Metabolism > Metabolism of terpenoids and polyketides

Reactions:
Geranylgeranyl diphosphate => Prephytoene diphosphate. 2 Geranylgeranyl diphosphate <=> Diphosphate + Prephytoene diphosphate (R02065, EC 2.5.1.32). Catalysed by 15-cis-phytoene synthase: GYO_1387.
Prephytoene diphosphate => 15-cis-Phytoene. Prephytoene diphosphate <=> Diphosphate + 15-cis-Phytoene (R04218, EC 2.5.1.32). Catalysed by 15-cis-phytoene synthase: GYO_1387.
Prephytoene diphosphate => 15-cis-Phytoene. Prephytoene diphosphate <=> all-trans-Phytoene + Diphosphate (R07270, EC 2.5.1.32). Catalysed by 15-cis-phytoene synthase: GYO_1387.
